Gut microbiome atlas model msp_0013: Glycerophospholipid metabolism
Organism: Ruminococcus bicirculans (metagenomic species pangenome msp_0013)
25 reactions.
The model file names no subsystems; reactions are grouped by the subsystem or pathway that their identifiers have in BiGG, VMH, KEGG or MetaCyc, so a group may be only a fragment of its pathway.

reaction | equation | compartment | EC | gene rule | PMID
sn-Glycerol-3-phosphate:NAD+ 2-oxidoreductase | NADH + H+ + Glycerone-phosphate => NAD + Glycerol-3-phosphate | cytosol | 1.1.1.8, 1.1.1.94, 1.1.1.261 | - | -
CTP:sn-glycerol-3-phosphate cytidylyltransferase | CTP + Glycerol-3-phosphate <=> PPi + CDPglycerol | cytosol | 2.7.7.39 | - | -
CDPdiacylglycerol:sn-glycerol-3-phosphate 3-phosphatidyltransferase | Glycerol-3-phosphate + CDP-diacylglycerol => CMP + Phosphatidylglycerophosphate | cytosol | 2.7.8.5 | - | -
Phosphatidylglycerophosphate phosphohydrolase | H2O + Phosphatidylglycerophosphate => Phosphate + H+ + Phosphatidylglycerol | cytosol | 3.1.3.27 | - | -
Phosphatidylglycerol cholinephosphohydrolase | H2O + Phosphatidylglycerol => Glycerol-3-phosphate + 1,2-Diacyl-sn-glycerol | cytosol | 3.1.4.3 | - | -
cardiolipin synthase | 2 Phosphatidylglycerol <=> Glycerol + Cardiolipin | cytosol | 2.7.8.- | - | -
sn-Glycerol-3-phosphate:NADP+ 2-oxidoreductase | NADPH + H+ + Glycerone-phosphate => NADP + Glycerol-3-phosphate | cytosol | 1.1.1.261, 1.1.1.94 | - | -
1-Acyl-sn-glycero-3-phosphocholine acylhydrolase | H2O + 2-Lysolecithin => Carboxylic acid + H+ + Glycerophosphocholine | cytosol | 3.1.1.5, 3.1.1.4 | - | -
L-2-Lysophosphatidylethanolamine aldehydohydrolase | H2O + L-1-Lysophosphatidylethanolamine <=> Carboxylic acid + Glycerophosphoethanolamine | cytosol | 3.1.1.5 | - | -
sn-Glycero-3-phosphoethanolamine glycerophosphohydrolase | H2O + Glycerophosphoethanolamine => Glycerol-3-phosphate + Aminoethanol | cytosol | 3.1.4.2, 3.1.4.46 | - | -
Ethanolamine ammonia-lyase | Aminoethanol => NH3 + Acetaldehyde | cytosol | 4.3.1.7 | - | -
ATP:ethanolamine O-phosphotransferase | ATP + Aminoethanol => ADP + Phosphoethanolamine | cytosol | 2.7.1.82 | - | -
S-Adenosyl-L-methionine:ethanolamine-phosphate N-methyltransferase | S-Adenosyl-L-methionine + Phosphoethanolamine => S-Adenosyl-homocysteine + H+ + N-Methylethanolamine phosphate | cytosol | 2.1.1.103 | - | -
S-Adenosyl-L-methionine:phosphodimethylethanolamine | S-Adenosyl-homocysteine + H+ + Phosphocholine => S-Adenosyl-L-methionine + Phosphodimethylethanolamine | cytosol | 2.1.1.103 | - | -
S-Adenosyl-L-methionine:methylethanolamine phosphate | S-Adenosyl-L-methionine + N-Methylethanolamine phosphate => S-Adenosyl-homocysteine + H+ + Phosphodimethylethanolamine | cytosol | 2.1.1.103 | - | -
S-Adenosyl-L-methionine:phosphatidyl-N-methylethanolamine | S-Adenosyl-homocysteine + H+ + Lecithin => S-Adenosyl-L-methionine + Phosphatidyl-N-dimethylethanolamine | cytosol | 2.1.1.71 | - | -
S-Adenosyl-L-methionine:phosphatidylethanolamine N-methyltransferase | S-Adenosyl-L-methionine + Phosphatidylethanolamine => S-Adenosyl-homocysteine + H+ + Phosphatidyl-N-methylethanolamine | cytosol | 2.1.1.17 | - | -
S-Adenosyl-L-methionine:phosphatidyl-N-methylethanolamine | S-Adenosyl-L-methionine + Phosphatidyl-N-methylethanolamine <=> S-Adenosyl-homocysteine + Phosphatidyl-N-dimethylethanolamine | cytosol | 2.1.1.71 | - | -
sn-Glycero-3-phosphocholine glycerophosphohydrolase | H2O + Glycerophosphocholine => Glycerol-3-phosphate + Choline | cytosol | 3.1.4.2, 3.1.4.46 | - | -
Phosphatidylcholine cholinephosphohydrolase | H2O + Lecithin => Phosphocholine + 1,2-Diacyl-sn-glycerol | cytosol | 3.1.4.3 | - | -
CTP:choline-phosphate cytidylyltransferase | CTP + Phosphocholine <=> PPi + CDPcholine | cytosol | 2.7.7.15 | - | -
CTP:phosphatidate cytidyltransferase | CTP + 1,2-diacyl-sn-glycerol 3-phosphate <=> PPi + CDP-diacylglycerol | cytosol | 2.7.7.41 | - | -
Phsophatidyl-L-serine carboxy-lyase | H+ + ps_BS => CO2 + Phosphatidylethanolamine | cytosol | 4.1.1.65 | - | -
Phosphatidylethanolamine cholinephosphohydrolase | H2O + H+ + Phosphatidylethanolamine => Phosphoethanolamine + 1,2-Diacyl-sn-glycerol | cytosol | 3.1.4.3 | - | -
rxn06233 | NADPH + H+ + Acylglycerone phosphate => NADP + 1-Acyl-sn-glycerol 3-phosphate | cytosol | 1.1.1.101 | - | -